Cardiolipin Biosynthesis CL(i-14:0/i-14:0/20:0/24:0) (PW402182)

Organism: Homo sapiens
Category: Metabolic

Summary:
Cardiolipin (CL) is an important component of the inner mitochondrial membrane where it constitutes about 20% of the total lipid composition. It is essential for the optimal function of numerous enzymes that are involved in mitochondrial energy metabolism (Wikipedia). Cardiolipin biosynthesis occurs mainly in the mitochondria, but there also exists an alternative synthesis route for CDP-diacylglycerol that takes place in the endoplasmic reticulum. This second route may supplement this pathway. All membrane-localized enzymes are coloured dark green in the image. First, dihydroxyacetone phosphate (or glycerone phosphate) from glycolysis is used by the cytosolic enzyme glycerol-3-phosphate dehydrogenase [NAD(+)] to synthesize sn-glycerol 3-phosphate. Second, the mitochondrial outer membrane enzyme glycerol-3-phosphate acyltransferase esterifies an acyl-group to the sn-1 position of sn-glycerol 3-phosphate to form 1-acyl-sn-glycerol 3-phosphate (lysophosphatidic acid or LPA). Third, the enzyme 1-acyl-sn-glycerol-3-phosphate acyltransferase converts LPA into phosphatidic acid (PA or 1,2-diacyl-sn-glycerol 3-phosphate) by esterifying an acyl-group to the sn-2 position of the glycerol backbone. PA is then transferred to the inner mitochondrial membrane to continue cardiolipin synthesis. Fourth, magnesium-dependent phosphatidate cytidylyltransferase catalyzes the conversion of PA into CDP-diacylglycerol. Fifth, CDP-diacylglycerol--glycerol-3-phosphate 3-phosphatidyltransferase synthesizes phosphatidylglycerophosphate (PGP). Sixth, phosphatidylglycerophosphatase and protein-tyrosine phosphatase dephosphorylates PGP to form phosphatidylglycerol (PG). Last, cardiolipin synthase catalyzes the synthesis of cardiolipin by transferring a phosphatidyl group from a second CDP-diacylglycerol to PG. It requires a divalent metal cation cofactor.

Reactions among these elements:
1. Dihydroxyacetone phosphate + NADH => Glycerol 3-phosphate + NAD; catalysed by Glycerol-3-phosphate dehydrogenase [NAD(+)], cytoplasmic (GPD1)
2. Isotetradecanoyl-CoA + Glycerol 3-phosphate => Coenzyme A + LysoPA(i-14:0/0:0); catalysed by Glycerol-3-phosphate acyltransferase (GPAM)
3. LysoPA(i-14:0/0:0) + Isotetradecanoyl-CoA => PA(i-14:0/i-14:0) + Coenzyme A; catalysed by 1-Acyl-sn-glycerol-3-phosphate acyltransferase epsilon (AGPAT5)
4. Cytidine triphosphate + PA(i-14:0/i-14:0) => Pyrophosphate + CDP-DG(i-14:0/i-14:0); catalysed by Phosphatidate cytidylyltransferase 2 (CDS2)
5. CDP-DG(i-14:0/i-14:0) + Glycerol 3-phosphate => PGP(i-14:0/i-14:0) + Cytidine monophosphate; catalysed by CDP-diacylglycerol--glycerol-3-phosphate 3-phosphatidyltransferase, mitochondrial (PGS1)

Proteins:
Glycerol-3-phosphate dehydrogenase [NAD(+)], cytoplasmic (GPD1, P21695); 1-Acyl-sn-glycerol-3-phosphate acyltransferase epsilon (AGPAT5, Q9NUQ2); Phosphatidate cytidylyltransferase 2 (CDS2, O95674); CDP-diacylglycerol--glycerol-3-phosphate 3-phosphatidyltransferase, mitochondrial (PGS1, Q32NB8); Phosphatidylglycerophosphatase and protein-tyrosine phosphatase 1 (PTPMT1, Q8WUK0); Cardiolipin synthase (CRLS1, Q9UJA2); Glycerol-3-phosphate acyltransferase

Genes in the diagram:
GPAM

Metabolites:
CDP-DG(20:0/24:0); CDP-DG(i-14:0/i-14:0); Coenzyme A; Cytidine monophosphate; Cytidine triphosphate; Dihydroxyacetone phosphate; Glycerol 3-phosphate; Hydrogen Ion; Isotetradecanoyl-CoA; LysoPA(i-14:0/0:0); NAD; NADH; PA(i-14:0/i-14:0); PG(16:0/16:0); PGP(i-14:0/i-14:0); Phosphate; Pyrophosphate; Water

References:
PMID 16678169, PMID 21173190, PMID 22409430, PMID 18238778